One subsystem of 1262988.0 (lanl/friendlyNets), a genome-scale metabolic model of Firmicutes bacterium CAG:95: 13 reactions and 7 genes.
The model file names no subsystems; reactions are grouped by the subsystem or pathway that their identifiers have in BiGG, VMH, KEGG or MetaCyc, so a group may be only a fragment of its pathway.

1. 1-Deoxy-D-xylulose-5-phosphate isomeroreductase, EC 1.1.1.267
   2-C-methyl-D-erythritol4-phosphate + NADP <=> 1-deoxy-D-xylulose5-phosphate + NADPH + H+  (cytosol)
   Genes: CDF07232.1

2. CTP: 2-C-Methyl-D-erythritol 4-phosphate cytidylyltransferase, EC 2.7.7.60
   CTP + 2-C-methyl-D-erythritol4-phosphate => PPi + 4--cytidine5-diphospho-2-C-methyl-D-erythritol  (cytosol)
   Genes: CDF07651.1

3. ATP:4-(Cytidine 5'-diphospho)-2-C-methyl-D-erythritol 2-phosphotransferase, EC 2.7.1.148
   4--cytidine5-diphospho-2-C-methyl-D-erythritol + ATP => ADP + H+ + 2-phospho-4--cytidine5-diphospho-2-C-methyl-D-erythritol  (cytosol)
   Genes: CDF07564.1

4. 2-Phospho-4-(cytidine 5'-diphospho)-2-C-methyl-D-erythritol CMP-lyase (cyclizing), EC 4.6.1.12
   2-phospho-4--cytidine5-diphospho-2-C-methyl-D-erythritol <=> 2-C-methyl-D-erythritol2-4-cyclodiphosphate + CMP  (cytosol)
   Genes: CDF06111.1

5. (E)-4-hydroxy-3-methylbut-2-en-1-yl-diphosphate:oxidized ferredoxinoxidoreductase (hydrating), EC 1.17.7.1
   2 H+ + 2-C-methyl-D-erythritol2-4-cyclodiphosphate + 2 Reducedferredoxin => H2O + 1-Hydroxy-2-methyl-2-butenyl 4-diphosphate + 2 Oxidizedferredoxin  (cytosol)

6. 1-hydroxy-2-methyl-2-(E)-butenyl 4-diphosphate reductase (dmpp), EC 1.17.1.2
   1-Hydroxy-2-methyl-2-butenyl 4-diphosphate + NADH + H+ => DMAPP + H2O + NAD  (cytosol)
   Genes: CDF08642.1

7. Dimethylallyl-diphosphate:isopentenyl-diphosphate, EC 2.5.1.1
   Isopentenyldiphosphate + DMAPP => PPi + H+ + Geranyldiphosphate  (cytosol)

8. Geranyl-diphosphate:isopentenyl-diphosphate geranyltrans-transferase, EC 2.5.1.10
   Geranyldiphosphate + Isopentenyldiphosphate => PPi + H+ + Farnesyldiphosphate  (cytosol)
   Genes: CDF07843.1

9. (2E,6E)-farnesyl-diphosphate:isopentenyl-diphosphate farnesyltranstransferase (adding 4 isopentenyl units), EC 2.5.1.30
   4 Isopentenyldiphosphate + Farnesyldiphosphate => 4 PPi + 4 H+ + all-trans-Heptaprenyl diphosphate  (cytosol)
   Genes: CDF08362.1

10. isopentenyl-diphosphate:NAD(P)+ oxidoreductase, EC 1.17.1.2
   NADPH + H+ + 1-Hydroxy-2-methyl-2-butenyl 4-diphosphate => H2O + NADP + Isopentenyldiphosphate  (cytosol)
   Genes: CDF08642.1

11. (2E,6E)-farnesyl-diphosphate:isopentenyl-diphosphate cistransferase (adding 8 isopentenyl units), EC 2.5.1.31
   7 Isopentenyldiphosphate + trans,trans,cis-Geranylgeranyl diphosphate => 7 PPi + 7 H+ + Bactoprenyl diphosphate  (cytosol)

12. S-Adenosyl-L-methionine:protein-C-terminal-S-farnesyl-L-cysteine O-methyltransferase, EC 2.1.1.100
   Protein C-terminal S-farnesyl-L-cysteine methyl ester + S-Adenosyl-homocysteine => Protein C-terminal S-farnesyl-L-cysteine + S-Adenosyl-L-methionine  (cytosol)

13. prenylcycteine methylesterase, EC 3.1.1.-
   H+ + Methanol + Protein C-terminal S-farnesyl-L-cysteine => H2O + Protein C-terminal S-farnesyl-L-cysteine methyl ester  (cytosol)

Subsystem: Terpenoid backbone biosynthesis